One subsystem of XR_RA (itsamit/BovineGut), a genome-scale metabolic model of an organism or community that the file does not name: 39 reactions and 29 genes.
The model file names no subsystems; reactions are grouped by the subsystem or pathway that their identifiers have in BiGG, VMH, KEGG or MetaCyc, so a group may be only a fragment of its pathway.

1. ATP:L-glutamate 5-phosphotransferase, EC 2.7.2.11
   ATP + L-Glutamate ⇌ L-Glutamyl 5-phosphate + ADP  (c0ra)
   Genes: fig|6666666.1104744.peg.3198

2. L glutamate 5 semialdehyde NADP plus 5 oxidoreductase phosphorylating, EC 1.2.1.41
   NADPH + H+ + L-Glutamyl 5-phosphate → NADP + Phosphate + L-Glutamate5-semialdehyde  (c0ra)
   Genes: fig|6666666.1104744.peg.3194

3. L-glutamate 5-semialdehyde dehydratase (spontaneous)
   L-Glutamate5-semialdehyde → 1-Pyrroline-5-carboxylate + H2O + H+  (c0ra)
   Genes: unknown gene

4. L-Proline:NADP+ 5-oxidoreductase, EC 1.5.1.2
   NADP + L-Proline ⇌ NADPH + 2 H+ + 1-Pyrroline-5-carboxylate  (c0ra)
   Genes: fig|6666666.1104744.peg.2684

5. L-Proline:NAD+ 5-oxidoreductase, EC 1.5.1.2
   NAD + L-Proline ⇌ NADH + 2 H+ + 1-Pyrroline-5-carboxylate  (c0ra)
   Genes: fig|6666666.1104744.peg.2684

6. L-Ornithine:2-oxo-acid aminotransferase, EC 2.6.1.13
   L-Glutamate5-semialdehyde + L-Glutamate → 2-Oxoglutarate + Ornithine  (c0ra)
   Genes: unknown gene

7. N2-Acetyl-L-ornithine:L-glutamate N-acetyltransferase, EC 2.3.1.35
   N-Acetylornithine + L-Glutamate ⇌ Ornithine + N-Acetyl-L-glutamate  (c0ra)
   Genes: fig|6666666.1104744.peg.2242

8. L ornithine carboxy lyase putrescine forming, EC 4.1.1.17
   Ornithine + H+ → Putrescine + CO2  (c0ra)
   Genes: fig|6666666.1104744.peg.1133 or fig|6666666.1104744.peg.4278

9. L Arginine 4 aminobutanoate amidinotransferase, EC 2.1.4.1
   GABA + L-Arginine ⇌ 4-Guanidinobutanoate + Ornithine  (c0ra)
   Genes: fig|6666666.1104744.peg.1749

10. Carbamoyl-phosphate:L-ornithine carbamoyltransferase, EC 2.1.3.3
   Ornithine + Carbamoylphosphate → Phosphate + H+ + Citrulline  (c0ra)
   Genes: fig|6666666.1104744.peg.2251

11. Acetyl-CoA:L-glutamate N-acetyltransferase, EC 2.3.1.1
   Acetyl-CoA + L-Glutamate → N-Acetyl-L-glutamate + CoA + H+  (c0ra)
   Genes: fig|6666666.1104744.peg.237 or fig|6666666.1104744.peg.2242

12. Creatinine iminohydrolase, EC 3.5.4.1, 3.5.4.21
   Creatinine + H2O + H+ ⇌ N-Methylhydantoin + NH3  (c0ra)
   Genes: fig|6666666.1104744.peg.1767 or fig|6666666.1104744.peg.1782

13. 1-Pyrroline-4-hydroxy-2-carboxylate aminohydrolase (decyclizing), EC 3.5.4.22
   2,5-Dioxopentanoate + NH3 → 1-Pyrroline-4-hydroxy-2-carboxylate + H2O + H+  (c0ra)
   Genes: fig|6666666.1104744.peg.1765

14. gamma-glutamyl-gamma aminobutyric acid dehydrogenase, EC 1.2.1.-
   gamma-glutamyl-gamma-butyraldehyde + H2O + NADP → gamma-Glutamyl-GABA + NADPH + 2 H+  (c0ra)
   Genes: fig|6666666.1104744.peg.2404

15. L arginine carboxy lyase agmatine forming, EC 4.1.1.19
   L-Arginine + H+ → Agmatine + CO2  (c0ra)
   Genes: fig|6666666.1104744.peg.2994 or fig|6666666.1104744.peg.1341

16. Agmatine amidinohydrolase, EC 3.5.3.11
   H2O + Agmatine → Urea + Putrescine  (c0ra)
   Genes: fig|6666666.1104744.peg.1349

17. 4-aminobutanal:NAD+ 1-oxidoreductase, EC 1.2.1.-, 1.2.1.19, 1.2.1.3
   4-Aminobutanal + H2O + NAD → NADH + 2 H+ + GABA  (c0ra)
   Genes: fig|6666666.1104744.peg.2404

18. rxn05126, EC 1.2.1.-
   H2O + NAD + gamma-glutamyl-gamma-butyraldehyde → NADH + 2 H+ + gamma-Glutamyl-GABA  (c0ra)
   Genes: fig|6666666.1104744.peg.2404

19. N acetyl L glutamate 5 semialdehyde NADP plus 5 oxidoreductase phosphrylating, EC 1.2.1.38
   n-acetylglutamyl-phosphate + NADPH + H+ → 2-Acetamido-5-oxopentanoate + NADP + Phosphate  (c0ra)
   Genes: fig|6666666.1104744.peg.2240

20. ATP:L-glutamate 5-phosphotransferase, EC 2.7.2.11
   L-Glutamate + ATP ⇌ L-Glutamyl 5-phosphate + ADP  (c0pr)
   Genes: fig|6666666.670881.peg.2314

21. L glutamate 5 semialdehyde NADP plus 5 oxidoreductase phosphorylating, EC 1.2.1.41
   NADPH + H+ + L-Glutamyl 5-phosphate → NADP + Phosphate + L-Glutamate5-semialdehyde  (c0pr)
   Genes: fig|6666666.670881.peg.2315

22. L-glutamate 5-semialdehyde dehydratase (spontaneous)
   L-Glutamate5-semialdehyde → 1-Pyrroline-5-carboxylate + H2O + H+  (c0pr)
   Genes: unknown gene

23. L-Proline:NADP+ 5-oxidoreductase, EC 1.5.1.2
   NADP + L-Proline ⇌ NADPH + 2 H+ + 1-Pyrroline-5-carboxylate  (c0pr)
   Genes: fig|6666666.670881.peg.2309

24. L-Proline:NAD+ 5-oxidoreductase, EC 1.5.1.2
   NAD + L-Proline ⇌ NADH + 2 H+ + 1-Pyrroline-5-carboxylate  (c0pr)
   Genes: fig|6666666.670881.peg.2309

25. L-Ornithine:2-oxo-acid aminotransferase, EC 2.6.1.13
   L-Glutamate5-semialdehyde + L-Glutamate ⇌ Ornithine + 2-Oxoglutarate  (c0pr)
   Genes: unknown gene

26. L ornithine carboxy lyase putrescine forming, EC 4.1.1.17
   Ornithine + H+ → Putrescine + CO2  (c0pr)
   Genes: fig|6666666.670881.peg.487

27. carboxyspermidine:NADP+ oxidoreductase, EC 1.5.1.-, 1.5.1.43
   NADPH + H+ + Putrescine + L-Aspartate4-semialdehyde ⇌ (2S)-2-amino-5-[(3-aminopropyl)amino]pentanoate + H2O + NADP  (c0pr)

28. carboxyspermidine carboxy-lyase (spermidine-forming), EC 4.1.1.-, 4.1.1.96
   (2S)-2-amino-5-[(3-aminopropyl)amino]pentanoate + H+ → CO2 + Spermidine  (c0pr)

29. N2-Acetyl-L-ornithine amidohydrolase, EC 3.5.1.14, 3.5.1.16
   H2O + N-Acetylornithine ⇌ Acetate + Ornithine  (c0pr)
   Genes: fig|6666666.670881.peg.672

30. Carbamoyl-phosphate:L-ornithine carbamoyltransferase, EC 2.1.3.3
   Ornithine + Carbamoylphosphate → Citrulline + Phosphate + H+  (c0pr)
   Genes: unknown gene

31. Creatinine iminohydrolase, EC 3.5.4.1, 3.5.4.21
   Creatinine + H2O + H+ ⇌ N-Methylhydantoin + NH3  (c0pr)
   Genes: fig|6666666.670881.peg.2013

32. 1-Pyrroline-4-hydroxy-2-carboxylate aminohydrolase (decyclizing), EC 3.5.4.22
   2,5-Dioxopentanoate + NH3 → 1-Pyrroline-4-hydroxy-2-carboxylate + H2O + H+  (c0pr)
   Genes: fig|6666666.670881.peg.2509

33. carbamoyl-phosphate:N2-succinyl-L-ornithine carbamoyltransferase, EC 2.1.3.11
   Carbamoylphosphate + N2-Succinyl-L-ornithine + H+ ⇌ N-Succinyl-L-citrulline + Phosphate  (c0pr)
   Genes: fig|6666666.670881.peg.2317

34. gamma-glutamyl-gamma aminobutyric acid dehydrogenase, EC 1.2.1.-
   gamma-glutamyl-gamma-butyraldehyde + H2O + NADP → gamma-Glutamyl-GABA + NADPH + 2 H+  (c0pr)
   Genes: fig|6666666.670881.peg.47

35. L arginine carboxy lyase agmatine forming, EC 4.1.1.19
   L-Arginine + H+ → Agmatine + CO2  (c0pr)
   Genes: fig|6666666.670881.peg.2743

36. Agmatine iminohydrolase, EC 3.5.3.12
   H2O + Agmatine → N-Carbamoylputrescine + NH3  (c0pr)
   Genes: fig|6666666.670881.peg.1492

37. carbamoyl-phosphate:N2-acetyl-L-ornithine carbamoyltransferase, EC 2.1.3.9
   N-Acetylornithine + Carbamoylphosphate → N-Acetyl-L-citrulline + Phosphate + H+  (c0pr)
   Genes: fig|6666666.670881.peg.397

38. 4-aminobutanal:NAD+ 1-oxidoreductase, EC 1.2.1.-, 1.2.1.19, 1.2.1.3
   4-Aminobutanal + H2O + NAD → GABA + NADH + 2 H+  (c0pr)
   Genes: fig|6666666.670881.peg.47

39. rxn05126, EC 1.2.1.-
   H2O + NAD + gamma-glutamyl-gamma-butyraldehyde → NADH + 2 H+ + gamma-Glutamyl-GABA  (c0pr)
   Genes: fig|6666666.670881.peg.47

Subsystem: Arginine and proline metabolism